Squalene and cholesterol synthesis in Escherichia coli DEC9B
Subsystem of AGORA2 Escherichia coli DEC9B, a genome-scale metabolic model of Escherichia coli DEC9B, version 2.01. It holds 4 reactions and 7 genes.

reaction | equation | compartment | EC | gene rule | PMID
DPMVDc: Diphosphomevalonate Decarboxylase, Cytosol | (R)-5-Diphosphomevalonate + ATP => ADP + Carbon dioxide + Isopentenyl diphosphate + hydrogenphosphate | cytosol | - | WP_000137657.1 | -
IPDDI: Isopentenyl-Diphosphate D-Isomerase | Isopentenyl diphosphate <=> Dimethylallyl diphosphate | cytosol | 5.3.3.2 | WP_001192826.1 or BD08_RS08315 | -
FDPDPL: (2E,6E)-farnesyl-diphosphate diphosphate-lyase(alpha-farnesene-forming) | Farnesyl diphosphate <=> alpha-Farnesene + Diphosphate | cytosol | - | BD08_RS11640 or WP_000918470.1 | -
MEVK1c: Mevalonate Kinase (ATP) Cytosol | ATP + (R)-mevalonate => (R)-5-phosphonatomevalonate(3-) + ADP + proton | cytosol | - | WP_001219321.1 or BD08_RS11370 | -